superpathway of 5-aminoimidazole ribonucleotide biosynthesis in an organism or community that the file does not name
Subsystem of HS (PaulineGHG/aucomana), a genome-scale metabolic model of an organism or community that the file does not name. It holds 5 reactions and 5 genes.

- glycine + 5-phospho-β-D-ribosylamine + ATP → H+ + ADP + phosphate + N1-(5-phospho-β-D-ribosyl)glycinamide in the cytosol. phosphoribosylamine--glycine ligase, encoded by CP000802_1_4240.
- N1-(5-phospho-β-D-ribosyl)glycinamide + formate + ATP → H+ + N2-formyl-N1-(5-phospho-β-D-ribosyl)glycinamide + ADP + phosphate in the cytosol. phosphoribosylglycinamide formyltransferase 2, encoded by CP000802_1_1935.
- ATP + L-glutamine + N2-formyl-N1-(5-phospho-β-D-ribosyl)glycinamide + H2O → H+ + L-glutamate + ADP + phosphate + 2-(formamido)-N1-(5-phospho-β-D-ribosyl)acetamidine in the cytosol. phosphoribosylformylglycinamidine synthase, encoded by CP000802_1_2701.
- ATP + 2-(formamido)-N1-(5-phospho-β-D-ribosyl)acetamidine → H+ + ADP + phosphate + 5-amino-1-(5-phospho-β-D-ribosyl)imidazole in the cytosol. phosphoribosylformylglycinamidine cyclo-ligase, encoded by CP000802_1_2621.
- 5-phospho-β-D-ribosylamine + L-glutamate + diphosphate ⇌ 5-phospho-α-D-ribose 1-diphosphate + L-glutamine + H2O in the cytosol. amidophosphoribosyltransferase, encoded by CP000802_1_2452.

Genes: CP000802_1_2621, CP000802_1_2701, CP000802_1_1935, CP000802_1_4240, CP000802_1_2452